Glycerol-3-phosphate dehydrogenase [NAD(+)], cytoplasmic (gene GPD1, UniProt P21695, HMDBP00837, locus 12q12-q13); also called GPD-C, GPDH-C (part 79 of 162)

Organism: Homo sapiens

Pathways
De Novo Triacylglycerol Biosynthesis TG(10:0/17:0/19:0) (SMP26871); De Novo Triacylglycerol Biosynthesis TG(10:0/17:0/20:0) (SMP26653); De Novo Triacylglycerol Biosynthesis TG(10:0/17:0/21:0) (SMP26818); De Novo Triacylglycerol Biosynthesis TG(10:0/17:0/22:0) (SMP26689); De Novo Triacylglycerol Biosynthesis TG(10:0/17:0/8:0) (SMP26942); De Novo Triacylglycerol Biosynthesis TG(10:0/17:0/a-13:0) (SMP31803); De Novo Triacylglycerol Biosynthesis TG(10:0/17:0/a-15:0) (SMP31804); De Novo Triacylglycerol Biosynthesis TG(10:0/17:0/a-17:0) (SMP31805); De Novo Triacylglycerol Biosynthesis TG(10:0/17:0/a-21:0) (SMP31806); De Novo Triacylglycerol Biosynthesis TG(10:0/17:0/a-25:0) (SMP31807); De Novo Triacylglycerol Biosynthesis TG(10:0/17:0/i-12:0) (SMP31808); De Novo Triacylglycerol Biosynthesis TG(10:0/17:0/i-13:0) (SMP31809); De Novo Triacylglycerol Biosynthesis TG(10:0/17:0/i-14:0) (SMP31810); De Novo Triacylglycerol Biosynthesis TG(10:0/17:0/i-15:0) (SMP31811); De Novo Triacylglycerol Biosynthesis TG(10:0/17:0/i-16:0) (SMP31812); De Novo Triacylglycerol Biosynthesis TG(10:0/17:0/i-17:0) (SMP31813); De Novo Triacylglycerol Biosynthesis TG(10:0/17:0/i-18:0) (SMP31814); De Novo Triacylglycerol Biosynthesis TG(10:0/17:0/i-19:0) (SMP31815); De Novo Triacylglycerol Biosynthesis TG(10:0/17:0/i-20:0) (SMP31816); De Novo Triacylglycerol Biosynthesis TG(10:0/17:0/i-21:0) (SMP31817); De Novo Triacylglycerol Biosynthesis TG(10:0/17:0/i-22:0) (SMP31818); De Novo Triacylglycerol Biosynthesis TG(10:0/17:0/i-24:0) (SMP31819); De Novo Triacylglycerol Biosynthesis TG(10:0/18:0/12:0) (SMP26760); De Novo Triacylglycerol Biosynthesis TG(10:0/18:0/13:0) (SMP26750); De Novo Triacylglycerol Biosynthesis TG(10:0/18:0/14:0) (SMP26753); De Novo Triacylglycerol Biosynthesis TG(10:0/18:0/15:0) (SMP26929); De Novo Triacylglycerol Biosynthesis TG(10:0/18:0/16:0) (SMP26927); De Novo Triacylglycerol Biosynthesis TG(10:0/18:0/17:0) (SMP26654); De Novo Triacylglycerol Biosynthesis TG(10:0/18:0/18:0) (SMP26646); De Novo Triacylglycerol Biosynthesis TG(10:0/18:0/19:0) (SMP26781); De Novo Triacylglycerol Biosynthesis TG(10:0/18:0/20:0) (SMP26644); De Novo Triacylglycerol Biosynthesis TG(10:0/18:0/21:0) (SMP26718); De Novo Triacylglycerol Biosynthesis TG(10:0/18:0/22:0) (SMP26761); De Novo Triacylglycerol Biosynthesis TG(10:0/18:0/8:0) (SMP26685); De Novo Triacylglycerol Biosynthesis TG(10:0/18:0/a-13:0) (SMP31820); De Novo Triacylglycerol Biosynthesis TG(10:0/18:0/a-15:0) (SMP31821); De Novo Triacylglycerol Biosynthesis TG(10:0/18:0/a-17:0) (SMP31822); De Novo Triacylglycerol Biosynthesis TG(10:0/18:0/a-21:0) (SMP31823); De Novo Triacylglycerol Biosynthesis TG(10:0/18:0/a-25:0) (SMP31824); De Novo Triacylglycerol Biosynthesis TG(10:0/18:0/i-12:0) (SMP31825); De Novo Triacylglycerol Biosynthesis TG(10:0/18:0/i-13:0) (SMP31826); De Novo Triacylglycerol Biosynthesis TG(10:0/18:0/i-14:0) (SMP31827); De Novo Triacylglycerol Biosynthesis TG(10:0/18:0/i-15:0) (SMP31828); De Novo Triacylglycerol Biosynthesis TG(10:0/18:0/i-16:0) (SMP31829); De Novo Triacylglycerol Biosynthesis TG(10:0/18:0/i-17:0) (SMP31830); De Novo Triacylglycerol Biosynthesis TG(10:0/18:0/i-18:0) (SMP31831); De Novo Triacylglycerol Biosynthesis TG(10:0/18:0/i-19:0) (SMP31832); De Novo Triacylglycerol Biosynthesis TG(10:0/18:0/i-20:0) (SMP31833); De Novo Triacylglycerol Biosynthesis TG(10:0/18:0/i-21:0) (SMP31834); De Novo Triacylglycerol Biosynthesis TG(10:0/18:0/i-22:0) (SMP31835); De Novo Triacylglycerol Biosynthesis TG(10:0/18:0/i-24:0) (SMP31836); De Novo Triacylglycerol Biosynthesis TG(10:0/19:0/12:0) (SMP26809); De Novo Triacylglycerol Biosynthesis TG(10:0/19:0/13:0) (SMP26701); De Novo Triacylglycerol Biosynthesis TG(10:0/19:0/14:0) (SMP26899); De Novo Triacylglycerol Biosynthesis TG(10:0/19:0/15:0) (SMP26893); De Novo Triacylglycerol Biosynthesis TG(10:0/19:0/16:0) (SMP26764); De Novo Triacylglycerol Biosynthesis TG(10:0/19:0/17:0) (SMP26832); De Novo Triacylglycerol Biosynthesis TG(10:0/19:0/18:0) (SMP26923); De Novo Triacylglycerol Biosynthesis TG(10:0/19:0/19:0) (SMP26816); De Novo Triacylglycerol Biosynthesis TG(10:0/19:0/20:0) (SMP26703); De Novo Triacylglycerol Biosynthesis TG(10:0/19:0/21:0) (SMP26934); De Novo Triacylglycerol Biosynthesis TG(10:0/19:0/22:0) (SMP26755); De Novo Triacylglycerol Biosynthesis TG(10:0/19:0/8:0) (SMP26919); De Novo Triacylglycerol Biosynthesis TG(10:0/19:0/a-13:0) (SMP31837); De Novo Triacylglycerol Biosynthesis TG(10:0/19:0/a-15:0) (SMP31838); De Novo Triacylglycerol Biosynthesis TG(10:0/19:0/a-17:0) (SMP31839); De Novo Triacylglycerol Biosynthesis TG(10:0/19:0/a-21:0) (SMP31840); De Novo Triacylglycerol Biosynthesis TG(10:0/19:0/a-25:0) (SMP31841); De Novo Triacylglycerol Biosynthesis TG(10:0/19:0/i-12:0) (SMP31842); De Novo Triacylglycerol Biosynthesis TG(10:0/19:0/i-13:0) (SMP31843); De Novo Triacylglycerol Biosynthesis TG(10:0/19:0/i-14:0) (SMP31844); De Novo Triacylglycerol Biosynthesis TG(10:0/19:0/i-15:0) (SMP31845); De Novo Triacylglycerol Biosynthesis TG(10:0/19:0/i-16:0) (SMP31846); De Novo Triacylglycerol Biosynthesis TG(10:0/19:0/i-17:0) (SMP31847); De Novo Triacylglycerol Biosynthesis TG(10:0/19:0/i-18:0) (SMP31848); De Novo Triacylglycerol Biosynthesis TG(10:0/19:0/i-19:0) (SMP31849); De Novo Triacylglycerol Biosynthesis TG(10:0/19:0/i-20:0) (SMP31850); De Novo Triacylglycerol Biosynthesis TG(10:0/19:0/i-21:0) (SMP31851); De Novo Triacylglycerol Biosynthesis TG(10:0/19:0/i-22:0) (SMP31852); De Novo Triacylglycerol Biosynthesis TG(10:0/19:0/i-24:0) (SMP31853); De Novo Triacylglycerol Biosynthesis TG(10:0/20:0/12:0) (SMP26715); De Novo Triacylglycerol Biosynthesis TG(10:0/20:0/13:0) (SMP26684); De Novo Triacylglycerol Biosynthesis TG(10:0/20:0/14:0) (SMP26913); De Novo Triacylglycerol Biosynthesis TG(10:0/20:0/15:0) (SMP26823); De Novo Triacylglycerol Biosynthesis TG(10:0/20:0/16:0) (SMP26651); De Novo Triacylglycerol Biosynthesis TG(10:0/20:0/17:0) (SMP26944); De Novo Triacylglycerol Biosynthesis TG(10:0/20:0/18:0) (SMP26924); De Novo Triacylglycerol Biosynthesis TG(10:0/20:0/19:0) (SMP26935); De Novo Triacylglycerol Biosynthesis TG(10:0/20:0/20:0) (SMP26945); De Novo Triacylglycerol Biosynthesis TG(10:0/20:0/21:0) (SMP26775); De Novo Triacylglycerol Biosynthesis TG(10:0/20:0/22:0) (SMP26840); De Novo Triacylglycerol Biosynthesis TG(10:0/20:0/8:0) (SMP26670); De Novo Triacylglycerol Biosynthesis TG(10:0/20:0/a-13:0) (SMP31854); De Novo Triacylglycerol Biosynthesis TG(10:0/20:0/a-15:0) (SMP31855); De Novo Triacylglycerol Biosynthesis TG(10:0/20:0/a-17:0) (SMP31856); De Novo Triacylglycerol Biosynthesis TG(10:0/20:0/a-21:0) (SMP31857); De Novo Triacylglycerol Biosynthesis TG(10:0/20:0/a-25:0) (SMP31858); De Novo Triacylglycerol Biosynthesis TG(10:0/20:0/i-12:0) (SMP31859); De Novo Triacylglycerol Biosynthesis TG(10:0/20:0/i-13:0) (SMP31860); De Novo Triacylglycerol Biosynthesis TG(10:0/20:0/i-14:0) (SMP31861); De Novo Triacylglycerol Biosynthesis TG(10:0/20:0/i-15:0) (SMP31862); De Novo Triacylglycerol Biosynthesis TG(10:0/20:0/i-16:0) (SMP31863); De Novo Triacylglycerol Biosynthesis TG(10:0/20:0/i-17:0) (SMP31864); De Novo Triacylglycerol Biosynthesis TG(10:0/20:0/i-18:0) (SMP31865); De Novo Triacylglycerol Biosynthesis TG(10:0/20:0/i-19:0) (SMP31866); De Novo Triacylglycerol Biosynthesis TG(10:0/20:0/i-20:0) (SMP31867); De Novo Triacylglycerol Biosynthesis TG(10:0/20:0/i-21:0) (SMP31868); De Novo Triacylglycerol Biosynthesis TG(10:0/20:0/i-22:0) (SMP31869); De Novo Triacylglycerol Biosynthesis TG(10:0/20:0/i-24:0) (SMP31870); De Novo Triacylglycerol Biosynthesis TG(10:0/21:0/12:0) (SMP26774); De Novo Triacylglycerol Biosynthesis TG(10:0/21:0/13:0) (SMP26917); De Novo Triacylglycerol Biosynthesis TG(10:0/21:0/14:0) (SMP26667); De Novo Triacylglycerol Biosynthesis TG(10:0/21:0/15:0) (SMP26801); De Novo Triacylglycerol Biosynthesis TG(10:0/21:0/16:0) (SMP26941); De Novo Triacylglycerol Biosynthesis TG(10:0/21:0/17:0) (SMP26790); De Novo Triacylglycerol Biosynthesis TG(10:0/21:0/18:0) (SMP26835); De Novo Triacylglycerol Biosynthesis TG(10:0/21:0/19:0) (SMP26771); De Novo Triacylglycerol Biosynthesis TG(10:0/21:0/20:0) (SMP26795); De Novo Triacylglycerol Biosynthesis TG(10:0/21:0/21:0) (SMP26655); De Novo Triacylglycerol Biosynthesis TG(10:0/21:0/22:0) (SMP26815); De Novo Triacylglycerol Biosynthesis TG(10:0/21:0/8:0) (SMP26672); De Novo Triacylglycerol Biosynthesis TG(10:0/21:0/a-13:0) (SMP31871); De Novo Triacylglycerol Biosynthesis TG(10:0/21:0/a-15:0) (SMP31872); De Novo Triacylglycerol Biosynthesis TG(10:0/21:0/a-17:0) (SMP31873); De Novo Triacylglycerol Biosynthesis TG(10:0/21:0/a-21:0) (SMP31874); De Novo Triacylglycerol Biosynthesis TG(10:0/21:0/a-25:0) (SMP31875); De Novo Triacylglycerol Biosynthesis TG(10:0/21:0/i-12:0) (SMP31876); De Novo Triacylglycerol Biosynthesis TG(10:0/21:0/i-13:0) (SMP31877); De Novo Triacylglycerol Biosynthesis TG(10:0/21:0/i-14:0) (SMP31878); De Novo Triacylglycerol Biosynthesis TG(10:0/21:0/i-15:0) (SMP31879); De Novo Triacylglycerol Biosynthesis TG(10:0/21:0/i-16:0) (SMP31880); De Novo Triacylglycerol Biosynthesis TG(10:0/21:0/i-17:0) (SMP31881); De Novo Triacylglycerol Biosynthesis TG(10:0/21:0/i-18:0) (SMP31882); De Novo Triacylglycerol Biosynthesis TG(10:0/21:0/i-19:0) (SMP31883); De Novo Triacylglycerol Biosynthesis TG(10:0/21:0/i-20:0) (SMP31884); De Novo Triacylglycerol Biosynthesis TG(10:0/21:0/i-21:0) (SMP31885); De Novo Triacylglycerol Biosynthesis TG(10:0/21:0/i-22:0) (SMP31886); De Novo Triacylglycerol Biosynthesis TG(10:0/21:0/i-24:0) (SMP31887); De Novo Triacylglycerol Biosynthesis TG(10:0/22:0/12:0) (SMP26890); De Novo Triacylglycerol Biosynthesis TG(10:0/22:0/13:0) (SMP26873); De Novo Triacylglycerol Biosynthesis TG(10:0/22:0/14:0) (SMP26713); De Novo Triacylglycerol Biosynthesis TG(10:0/22:0/15:0) (SMP26885); De Novo Triacylglycerol Biosynthesis TG(10:0/22:0/16:0) (SMP26721); De Novo Triacylglycerol Biosynthesis TG(10:0/22:0/17:0) (SMP26720); De Novo Triacylglycerol Biosynthesis TG(10:0/22:0/18:0) (SMP26736); De Novo Triacylglycerol Biosynthesis TG(10:0/22:0/19:0) (SMP26861); De Novo Triacylglycerol Biosynthesis TG(10:0/22:0/20:0) (SMP26669); De Novo Triacylglycerol Biosynthesis TG(10:0/22:0/21:0) (SMP26735); De Novo Triacylglycerol Biosynthesis TG(10:0/22:0/22:0) (SMP26933); De Novo Triacylglycerol Biosynthesis TG(10:0/22:0/8:0) (SMP26803); De Novo Triacylglycerol Biosynthesis TG(10:0/22:0/a-13:0) (SMP31888); De Novo Triacylglycerol Biosynthesis TG(10:0/22:0/a-15:0) (SMP31889); De Novo Triacylglycerol Biosynthesis TG(10:0/22:0/a-17:0) (SMP31890); De Novo Triacylglycerol Biosynthesis TG(10:0/22:0/a-21:0) (SMP31891); De Novo Triacylglycerol Biosynthesis TG(10:0/22:0/a-25:0) (SMP31892); De Novo Triacylglycerol Biosynthesis TG(10:0/22:0/i-12:0) (SMP31893); De Novo Triacylglycerol Biosynthesis TG(10:0/22:0/i-13:0) (SMP31894); De Novo Triacylglycerol Biosynthesis TG(10:0/22:0/i-14:0) (SMP31895); De Novo Triacylglycerol Biosynthesis TG(10:0/22:0/i-15:0) (SMP31896); De Novo Triacylglycerol Biosynthesis TG(10:0/22:0/i-16:0) (SMP31897); De Novo Triacylglycerol Biosynthesis TG(10:0/22:0/i-17:0) (SMP31898); De Novo Triacylglycerol Biosynthesis TG(10:0/22:0/i-18:0) (SMP31899); De Novo Triacylglycerol Biosynthesis TG(10:0/22:0/i-19:0) (SMP31900); De Novo Triacylglycerol Biosynthesis TG(10:0/22:0/i-20:0) (SMP31901); De Novo Triacylglycerol Biosynthesis TG(10:0/22:0/i-21:0) (SMP31902); De Novo Triacylglycerol Biosynthesis TG(10:0/22:0/i-22:0) (SMP31903); De Novo Triacylglycerol Biosynthesis TG(10:0/22:0/i-24:0) (SMP31904); De Novo Triacylglycerol Biosynthesis TG(10:0/8:0/12:0) (SMP26892); De Novo Triacylglycerol Biosynthesis TG(10:0/8:0/13:0) (SMP26888); De Novo Triacylglycerol Biosynthesis TG(10:0/8:0/14:0) (SMP26806); De Novo Triacylglycerol Biosynthesis TG(10:0/8:0/15:0) (SMP26786); De Novo Triacylglycerol Biosynthesis TG(10:0/8:0/16:0) (SMP26916); De Novo Triacylglycerol Biosynthesis TG(10:0/8:0/17:0) (SMP26664); De Novo Triacylglycerol Biosynthesis TG(10:0/8:0/18:0) (SMP26936); De Novo Triacylglycerol Biosynthesis TG(10:0/8:0/19:0) (SMP26827); De Novo Triacylglycerol Biosynthesis TG(10:0/8:0/20:0) (SMP26794); De Novo Triacylglycerol Biosynthesis TG(10:0/8:0/21:0) (SMP26743); De Novo Triacylglycerol Biosynthesis TG(10:0/8:0/22:0) (SMP26910); De Novo Triacylglycerol Biosynthesis TG(10:0/8:0/8:0) (SMP26824); De Novo Triacylglycerol Biosynthesis TG(10:0/8:0/a-13:0) (SMP31905); De Novo Triacylglycerol Biosynthesis TG(10:0/8:0/a-15:0) (SMP31906); De Novo Triacylglycerol Biosynthesis TG(10:0/8:0/a-17:0) (SMP31907); De Novo Triacylglycerol Biosynthesis TG(10:0/8:0/a-21:0) (SMP31908); De Novo Triacylglycerol Biosynthesis TG(10:0/8:0/a-25:0) (SMP31909); De Novo Triacylglycerol Biosynthesis TG(10:0/8:0/i-12:0) (SMP31910); De Novo Triacylglycerol Biosynthesis TG(10:0/8:0/i-13:0) (SMP31911); De Novo Triacylglycerol Biosynthesis TG(10:0/8:0/i-14:0) (SMP31912); De Novo Triacylglycerol Biosynthesis TG(10:0/8:0/i-15:0) (SMP31913); De Novo Triacylglycerol Biosynthesis TG(10:0/8:0/i-16:0) (SMP31914); De Novo Triacylglycerol Biosynthesis TG(10:0/8:0/i-17:0) (SMP31915); De Novo Triacylglycerol Biosynthesis TG(10:0/8:0/i-18:0) (SMP31916); De Novo Triacylglycerol Biosynthesis TG(10:0/8:0/i-19:0) (SMP31917); De Novo Triacylglycerol Biosynthesis TG(10:0/8:0/i-20:0) (SMP31918); De Novo Triacylglycerol Biosynthesis TG(10:0/8:0/i-21:0) (SMP31919); De Novo Triacylglycerol Biosynthesis TG(10:0/8:0/i-22:0) (SMP31920); De Novo Triacylglycerol Biosynthesis TG(10:0/8:0/i-24:0) (SMP31921); De Novo Triacylglycerol Biosynthesis TG(10:0/a-13:0/12:0) (SMP31922); De Novo Triacylglycerol Biosynthesis TG(10:0/a-13:0/13:0) (SMP31923); De Novo Triacylglycerol Biosynthesis TG(10:0/a-13:0/14:0) (SMP31924); De Novo Triacylglycerol Biosynthesis TG(10:0/a-13:0/15:0) (SMP31925); De Novo Triacylglycerol Biosynthesis TG(10:0/a-13:0/16:0) (SMP31926); De Novo Triacylglycerol Biosynthesis TG(10:0/a-13:0/17:0) (SMP31927); De Novo Triacylglycerol Biosynthesis TG(10:0/a-13:0/18:0) (SMP31928); De Novo Triacylglycerol Biosynthesis TG(10:0/a-13:0/19:0) (SMP31929); De Novo Triacylglycerol Biosynthesis TG(10:0/a-13:0/20:0) (SMP31930); De Novo Triacylglycerol Biosynthesis TG(10:0/a-13:0/21:0) (SMP31931); De Novo Triacylglycerol Biosynthesis TG(10:0/a-13:0/22:0) (SMP31932); De Novo Triacylglycerol Biosynthesis TG(10:0/a-13:0/8:0) (SMP31933); De Novo Triacylglycerol Biosynthesis TG(10:0/a-13:0/a-13:0) (SMP31934); De Novo Triacylglycerol Biosynthesis TG(10:0/a-13:0/a-15:0) (SMP31935); De Novo Triacylglycerol Biosynthesis TG(10:0/a-13:0/a-17:0) (SMP31936); De Novo Triacylglycerol Biosynthesis TG(10:0/a-13:0/a-21:0) (SMP31937); De Novo Triacylglycerol Biosynthesis TG(10:0/a-13:0/a-25:0) (SMP31938); De Novo Triacylglycerol Biosynthesis TG(10:0/a-13:0/i-12:0) (SMP31939); De Novo Triacylglycerol Biosynthesis TG(10:0/a-13:0/i-13:0) (SMP31940); De Novo Triacylglycerol Biosynthesis TG(10:0/a-13:0/i-14:0) (SMP31941); De Novo Triacylglycerol Biosynthesis TG(10:0/a-13:0/i-15:0) (SMP31942); De Novo Triacylglycerol Biosynthesis TG(10:0/a-13:0/i-16:0) (SMP31943); De Novo Triacylglycerol Biosynthesis TG(10:0/a-13:0/i-17:0) (SMP31944); De Novo Triacylglycerol Biosynthesis TG(10:0/a-13:0/i-18:0) (SMP31945); De Novo Triacylglycerol Biosynthesis TG(10:0/a-13:0/i-19:0) (SMP31946); De Novo Triacylglycerol Biosynthesis TG(10:0/a-13:0/i-20:0) (SMP31947); De Novo Triacylglycerol Biosynthesis TG(10:0/a-13:0/i-21:0) (SMP31948); De Novo Triacylglycerol Biosynthesis TG(10:0/a-13:0/i-22:0) (SMP31949); De Novo Triacylglycerol Biosynthesis TG(10:0/a-13:0/i-24:0) (SMP31950); De Novo Triacylglycerol Biosynthesis TG(10:0/a-15:0/12:0) (SMP31951); De Novo Triacylglycerol Biosynthesis TG(10:0/a-15:0/13:0) (SMP31952); De Novo Triacylglycerol Biosynthesis TG(10:0/a-15:0/14:0) (SMP31953); De Novo Triacylglycerol Biosynthesis TG(10:0/a-15:0/15:0) (SMP31954); De Novo Triacylglycerol Biosynthesis TG(10:0/a-15:0/16:0) (SMP31955); De Novo Triacylglycerol Biosynthesis TG(10:0/a-15:0/17:0) (SMP31956); De Novo Triacylglycerol Biosynthesis TG(10:0/a-15:0/18:0) (SMP31957); De Novo Triacylglycerol Biosynthesis TG(10:0/a-15:0/19:0) (SMP31958); De Novo Triacylglycerol Biosynthesis TG(10:0/a-15:0/20:0) (SMP31959); De Novo Triacylglycerol Biosynthesis TG(10:0/a-15:0/21:0) (SMP31960); De Novo Triacylglycerol Biosynthesis TG(10:0/a-15:0/22:0) (SMP31961); De Novo Triacylglycerol Biosynthesis TG(10:0/a-15:0/8:0) (SMP31962); De Novo Triacylglycerol Biosynthesis TG(10:0/a-15:0/a-13:0) (SMP31963); De Novo Triacylglycerol Biosynthesis TG(10:0/a-15:0/a-15:0) (SMP31964); De Novo Triacylglycerol Biosynthesis TG(10:0/a-15:0/a-17:0) (SMP31965); De Novo Triacylglycerol Biosynthesis TG(10:0/a-15:0/a-21:0) (SMP31966); De Novo Triacylglycerol Biosynthesis TG(10:0/a-15:0/a-25:0) (SMP31967); De Novo Triacylglycerol Biosynthesis TG(10:0/a-15:0/i-12:0) (SMP31968); De Novo Triacylglycerol Biosynthesis TG(10:0/a-15:0/i-13:0) (SMP31969); De Novo Triacylglycerol Biosynthesis TG(10:0/a-15:0/i-14:0) (SMP31970); De Novo Triacylglycerol Biosynthesis TG(10:0/a-15:0/i-15:0) (SMP31971); De Novo Triacylglycerol Biosynthesis TG(10:0/a-15:0/i-16:0) (SMP31972); De Novo Triacylglycerol Biosynthesis TG(10:0/a-15:0/i-17:0) (SMP31973); De Novo Triacylglycerol Biosynthesis TG(10:0/a-15:0/i-18:0) (SMP31974); De Novo Triacylglycerol Biosynthesis TG(10:0/a-15:0/i-19:0) (SMP31975); De Novo Triacylglycerol Biosynthesis TG(10:0/a-15:0/i-20:0) (SMP31976); De Novo Triacylglycerol Biosynthesis TG(10:0/a-15:0/i-21:0) (SMP31977); De Novo Triacylglycerol Biosynthesis TG(10:0/a-15:0/i-22:0) (SMP31978); De Novo Triacylglycerol Biosynthesis TG(10:0/a-15:0/i-24:0) (SMP31979); De Novo Triacylglycerol Biosynthesis TG(10:0/a-17:0/12:0) (SMP31980); De Novo Triacylglycerol Biosynthesis TG(10:0/a-17:0/13:0) (SMP31981); De Novo Triacylglycerol Biosynthesis TG(10:0/a-17:0/14:0) (SMP31982); De Novo Triacylglycerol Biosynthesis TG(10:0/a-17:0/15:0) (SMP31983); De Novo Triacylglycerol Biosynthesis TG(10:0/a-17:0/16:0) (SMP31984); De Novo Triacylglycerol Biosynthesis TG(10:0/a-17:0/17:0) (SMP31985); De Novo Triacylglycerol Biosynthesis TG(10:0/a-17:0/18:0) (SMP31986); De Novo Triacylglycerol Biosynthesis TG(10:0/a-17:0/19:0) (SMP31987); De Novo Triacylglycerol Biosynthesis TG(10:0/a-17:0/20:0) (SMP31988); De Novo Triacylglycerol Biosynthesis TG(10:0/a-17:0/21:0) (SMP31989); De Novo Triacylglycerol Biosynthesis TG(10:0/a-17:0/22:0) (SMP31990); De Novo Triacylglycerol Biosynthesis TG(10:0/a-17:0/8:0) (SMP31991); De Novo Triacylglycerol Biosynthesis TG(10:0/a-17:0/a-13:0) (SMP31992); De Novo Triacylglycerol Biosynthesis TG(10:0/a-17:0/a-15:0) (SMP31993); De Novo Triacylglycerol Biosynthesis TG(10:0/a-17:0/a-17:0) (SMP31994); De Novo Triacylglycerol Biosynthesis TG(10:0/a-17:0/a-21:0) (SMP31995); De Novo Triacylglycerol Biosynthesis TG(10:0/a-17:0/a-25:0) (SMP31996); De Novo Triacylglycerol Biosynthesis TG(10:0/a-17:0/i-12:0) (SMP31997); De Novo Triacylglycerol Biosynthesis TG(10:0/a-17:0/i-13:0) (SMP31998); De Novo Triacylglycerol Biosynthesis TG(10:0/a-17:0/i-14:0) (SMP31999); De Novo Triacylglycerol Biosynthesis TG(10:0/a-17:0/i-15:0) (SMP32000); De Novo Triacylglycerol Biosynthesis TG(10:0/a-17:0/i-16:0) (SMP32001); De Novo Triacylglycerol Biosynthesis TG(10:0/a-17:0/i-17:0) (SMP32002); De Novo Triacylglycerol Biosynthesis TG(10:0/a-17:0/i-18:0) (SMP32003); De Novo Triacylglycerol Biosynthesis TG(10:0/a-17:0/i-19:0) (SMP32004); De Novo Triacylglycerol Biosynthesis TG(10:0/a-17:0/i-20:0) (SMP32005); De Novo Triacylglycerol Biosynthesis TG(10:0/a-17:0/i-21:0) (SMP32006); De Novo Triacylglycerol Biosynthesis TG(10:0/a-17:0/i-22:0) (SMP32007); De Novo Triacylglycerol Biosynthesis TG(10:0/a-17:0/i-24:0) (SMP32008); De Novo Triacylglycerol Biosynthesis TG(10:0/a-21:0/12:0) (SMP32009); De Novo Triacylglycerol Biosynthesis TG(10:0/a-21:0/13:0) (SMP32010); De Novo Triacylglycerol Biosynthesis TG(10:0/a-21:0/14:0) (SMP32011); De Novo Triacylglycerol Biosynthesis TG(10:0/a-21:0/15:0) (SMP32012); De Novo Triacylglycerol Biosynthesis TG(10:0/a-21:0/16:0) (SMP32013); De Novo Triacylglycerol Biosynthesis TG(10:0/a-21:0/17:0) (SMP32014); De Novo Triacylglycerol Biosynthesis TG(10:0/a-21:0/18:0) (SMP32015); De Novo Triacylglycerol Biosynthesis TG(10:0/a-21:0/19:0) (SMP32016); De Novo Triacylglycerol Biosynthesis TG(10:0/a-21:0/20:0) (SMP32017); De Novo Triacylglycerol Biosynthesis TG(10:0/a-21:0/21:0) (SMP32018); De Novo Triacylglycerol Biosynthesis TG(10:0/a-21:0/22:0) (SMP32019); De Novo Triacylglycerol Biosynthesis TG(10:0/a-21:0/8:0) (SMP32020); De Novo Triacylglycerol Biosynthesis TG(10:0/a-21:0/a-13:0) (SMP32021); De Novo Triacylglycerol Biosynthesis TG(10:0/a-21:0/a-15:0) (SMP32022); De Novo Triacylglycerol Biosynthesis TG(10:0/a-21:0/a-17:0) (SMP32023); De Novo Triacylglycerol Biosynthesis TG(10:0/a-21:0/a-21:0) (SMP32024); De Novo Triacylglycerol Biosynthesis TG(10:0/a-21:0/a-25:0) (SMP32025); De Novo Triacylglycerol Biosynthesis TG(10:0/a-21:0/i-12:0) (SMP32026); De Novo Triacylglycerol Biosynthesis TG(10:0/a-21:0/i-13:0) (SMP32027); De Novo Triacylglycerol Biosynthesis TG(10:0/a-21:0/i-14:0) (SMP32028); De Novo Triacylglycerol Biosynthesis TG(10:0/a-21:0/i-15:0) (SMP32029); De Novo Triacylglycerol Biosynthesis TG(10:0/a-21:0/i-16:0) (SMP32030); De Novo Triacylglycerol Biosynthesis TG(10:0/a-21:0/i-17:0) (SMP32031); De Novo Triacylglycerol Biosynthesis TG(10:0/a-21:0/i-18:0) (SMP32032); De Novo Triacylglycerol Biosynthesis TG(10:0/a-21:0/i-19:0) (SMP32033); De Novo Triacylglycerol Biosynthesis TG(10:0/a-21:0/i-20:0) (SMP32034); De Novo Triacylglycerol Biosynthesis TG(10:0/a-21:0/i-21:0) (SMP32035); De Novo Triacylglycerol Biosynthesis TG(10:0/a-21:0/i-22:0) (SMP32036); De Novo Triacylglycerol Biosynthesis TG(10:0/a-21:0/i-24:0) (SMP32037); De Novo Triacylglycerol Biosynthesis TG(10:0/a-25:0/12:0) (SMP32038); De Novo Triacylglycerol Biosynthesis TG(10:0/a-25:0/13:0) (SMP32039); De Novo Triacylglycerol Biosynthesis TG(10:0/a-25:0/14:0) (SMP32040); De Novo Triacylglycerol Biosynthesis TG(10:0/a-25:0/15:0) (SMP32041); De Novo Triacylglycerol Biosynthesis TG(10:0/a-25:0/16:0) (SMP32042); De Novo Triacylglycerol Biosynthesis TG(10:0/a-25:0/17:0) (SMP32043); De Novo Triacylglycerol Biosynthesis TG(10:0/a-25:0/18:0) (SMP32044); De Novo Triacylglycerol Biosynthesis TG(10:0/a-25:0/19:0) (SMP32045)